# Cardiolipin Biosynthesis CL(a-13:0/a-13:0/18:2(9Z,11Z)/i-14:0) (SMP0043652, PW044556)

Organism: Homo sapiens
Category: Disease

## Reactions and transport
1. NADH + Dihydroxyacetone phosphate + Hydrogen Ion => NAD + Glycerol 3-phosphate; catalyst: Glycerol-3-phosphate dehydrogenase [NAD(+)], cytoplasmic (GPD1)
2. Anteisotridecanoyl-CoA + Glycerol 3-phosphate => Coenzyme A + LPA(a-13:0/0:0); catalyst: Glycerol-3-phosphate acyltransferase 1, mitochondrial (GPAM)
3. Anteisotridecanoyl-CoA + LPA(a-13:0/0:0) => Coenzyme A + PA(a-13:0/a-13:0); catalyst: 1-acyl-sn-glycerol-3-phosphate acyltransferase epsilon (AGPAT5)
4. Cytidine triphosphate + PA(a-13:0/a-13:0) => CDP-DG(a-13:0/a-13:0) + Pyrophosphate; catalyst: Phosphatidate cytidylyltransferase 2 (CDS2); EC 2.7.7.41
5. CDP-DG(a-13:0/a-13:0) + Glycerol 3-phosphate => Cytidine monophosphate + PGP(a-13:0/a-13:0); catalyst: CDP-diacylglycerol--glycerol-3-phosphate 3-phosphatidyltransferase, mitochondrial (PGS1); EC 2.7.8.5
6. Water + PGP(a-13:0/a-13:0) => Phosphate + PG(a-13:0/a-13:0); catalyst: Phosphatidylglycerophosphatase and protein-tyrosine phosphatase 1 (PTPMT1)
7. CDP-DG(18:2(9Z,11Z)/i-14:0) + PG(a-13:0/a-13:0) => Cytidine monophosphate + CL(a-13:0/a-13:0/18:2(9Z,11Z)/i-14:0); catalyst: Cardiolipin synthase (CRLS1)

## Linked pathways
Glycolysis via Dihydroxyacetone phosphate

## Proteins
Phosphatidate cytidylyltransferase 2 (CDS2, O95674); Cardiolipin synthase (CRLS1, Q9UJA2); CDP-diacylglycerol--glycerol-3-phosphate 3-phosphatidyltransferase, mitochondrial (PGS1, Q32NB8); Glycerol-3-phosphate acyltransferase 1, mitochondrial (GPAM, Q9HCL2); Glycerol-3-phosphate dehydrogenase [NAD(+)], cytoplasmic (GPD1, P21695); Phosphatidylglycerophosphatase and protein-tyrosine phosphatase 1 (PTPMT1, Q8WUK0); 1-acyl-sn-glycerol-3-phosphate acyltransferase epsilon (AGPAT5, Q9NUQ2)

## Metabolites
Anteisotridecanoyl-CoA; CDP-DG(18:2(9Z,11Z)/i-14:0); CDP-DG(a-13:0/a-13:0); CL(a-13:0/a-13:0/18:2(9Z,11Z)/i-14:0); Coenzyme A; Cytidine monophosphate; Cytidine triphosphate; Dihydroxyacetone phosphate; Glycerol 3-phosphate; Hydrogen Ion; LPA(a-13:0/0:0); NAD; NADH; PA(a-13:0/a-13:0); PG(a-13:0/a-13:0); PGP(a-13:0/a-13:0); Phosphate; Pyrophosphate; Water

## Summary
Cardiolipin (CL) is an important component of the inner mitochondrial membrane where it constitutes about 20% of the total lipid composition. It is essential for the optimal function of numerous enzymes that are involved in mitochondrial energy metabolism. (Wikipedia) Cardiolipin biosynthesis occurs mainly in the mitochondria, but there also exists an alternative synthesis route for CDP-diacylglycerol that takes place in the endoplasmic reticulum. This second route may supplement this pathway. All membrane-localized enzymes are coloured dark green in the image. First, dihydroxyacetone phosphate (or glycerone phosphate) from glycolysis is used by the cytosolic enzyme glycerol-3-phosphate dehydrogenase [NAD(+)] to synthesize sn-glycerol 3-phosphate. Second, the mitochondrial outer membrane enzyme glycerol-3-phosphate acyltransferase esterifies an acyl-group to the sn-1 position of sn-glycerol 3-phosphate to form 1-acyl-sn-glycerol 3-phosphate (lysophosphatidic acid or LPA). Third, the enzyme 1-acyl-sn-glycerol-3-phosphate acyltransferase converts LPA into phosphatidic acid (PA or 1,2-diacyl-sn-glycerol 3-phosphate) by esterifying an acyl-group to the sn-2 position of the glycerol backbone. PA is then transferred to the inner mitochondrial membrane to continue cardiolipin synthesis. Fourth, magnesium-dependent phosphatidate cytidylyltransferase catalyzes the conversion of PA into CDP-diacylglycerol. Fifth, CDP-diacylglycerol--glycerol-3-phosphate 3-phosphatidyltransferase synthesizes phosphatidylglycerophosphate (PGP). Sixth, phosphatidylglycerophosphatase and protein-tyrosine phosphatase dephosphorylates PGP to form phosphatidylglycerol (PG). Last, cardiolipin synthase catalyzes the synthesis of cardiolipin by transferring a phosphatidyl group from a second CDP-diacylglycerol to PG. It requires a divalent metal cation cofactor. Newly synthesized cardiolipins undergo remodeling, a process carried out by the enzyme tafazzin. A mutated tafazzin gene disrupts this post-synthetic remodeling and causes Barth syndrome (BTHS), an X-linked human disease (PMID: 16973164). BTHS patients seem to lack acyl specificity and consequently, many potential cardiolipin species can exist (PMID: 16226238).

## References
PMID 16678169, PMID 21173190, PMID 22409430, PMID 18238778, PMID 16460752, PMID 24549054, PMID 7772607, PMID 14702039, PMID 17974005